De Novo Triacylglycerol Biosynthesis TG(a-21:0/a-21:0/i-19:0) (SMP0110570, PW111613)

Organism: Bos taurus
Category: Metabolic

Summary:
A triglyceride (TG, triacylglycerol, TAG, or triacylglyceride) is an ester derived from glycerol and three fatty acids. Triglycerides are the main constituents of body fat in humans and other animals, as well as vegetable fat. They are also present in the blood to enable the bidirectional transference of adipose fat and blood glucose from the liver, and are a major component of human skin oils (Wikipedia). De novo biosynthesis of triglycerides is also known as the phosphatidic acid pathway, and it is mainly associated with the liver and adipose tissue. All membrane-localized enzymes are coloured dark green in the image. First, dihydroxyacetone phosphate (or glycerone phosphate) from glycolysis is used by the cytosolic enzyme glycerol-3-phosphate dehydrogenase [NAD(+)] to synthesize sn-glycerol 3-phosphate. Second, the mitochondrial outer membrane enzyme glycerol-3-phosphate acyltransferase esterifies an acyl-group to the sn-1 position of sn-glycerol 3-phosphate to form 1-acyl-sn-glycerol 3-phosphate (lysophosphatidic acid or LPA). The next three steps are localized to the endoplasmic reticulum membrane. The enzyme 1-acyl-sn-glycerol-3-phosphate acyltransferase converts LPA into phosphatidic acid (1,2-diacyl-sn-glycerol 3-phosphate) by esterifying an acyl-group to the sn-2 position of the glycerol backbone. Next, magnesium-dependent phosphatidate phosphatase catalyzes the conversion of phosphatidic acid into diacylglycerol. Last, the enzyme diacylglycerol O-acyltransferase synthesizes triacylglycerol from diacylglycerol and a fatty acyl-CoA.

Proteins:
Glycerol-3-phosphate dehydrogenase [NAD(+)], cytoplasmic (GPD1, Q5EA88); Dihydroxyacetone phosphate acyltransferase (GNPAT, A4IF87); Lipin 1 (LPIN1, E1BPE8); Diacylglycerol O-acyltransferase 1 (DGAT1, Q8MK44); 1-acyl-sn-glycerol-3-phosphate acyltransferase alpha (AGPAT1, Q95JH2)

Metabolites:
Anteisoheneicosanoyl-CoA; Coenzyme A; DG(a-21:0/a-21:0/0:0); Dihydroxyacetone phosphate; Glycerol 3-phosphate; Hydrogen Ion; Isononadecanoyl-CoA; LPA(a-21:0/0:0); NAD; NADH; PA(a-21:0/a-21:0); Phosphate; TG(a-21:0/a-21:0/i-19:0); Water

Reactions and transport:
1. NADH + Dihydroxyacetone phosphate + Hydrogen Ion => NAD + Glycerol 3-phosphate; catalyst: Glycerol-3-phosphate dehydrogenase [NAD(+)], cytoplasmic (GPD1)
2. Anteisoheneicosanoyl-CoA + Glycerol 3-phosphate => Coenzyme A + LPA(a-21:0/0:0); catalyst: Dihydroxyacetone phosphate acyltransferase (GNPAT)
3. Transport: LPA(a-21:0/0:0) [Mitochondrial Outer Membrane] => LPA(a-21:0/0:0) [Endoplasmic Reticulum Membrane]
4. Anteisoheneicosanoyl-CoA + LPA(a-21:0/0:0) => Coenzyme A + PA(a-21:0/a-21:0); catalyst: 1-acyl-sn-glycerol-3-phosphate acyltransferase alpha (AGPAT1)
5. Water + PA(a-21:0/a-21:0) => DG(a-21:0/a-21:0/0:0) + Phosphate; catalyst: Lipin 1 (LPIN1)
6. DG(a-21:0/a-21:0/0:0) + Isononadecanoyl-CoA => Coenzyme A + TG(a-21:0/a-21:0/i-19:0); catalyst: Diacylglycerol O-acyltransferase 1 (DGAT1)

Linked pathways:
Glycolysis via Dihydroxyacetone phosphate